One subsystem of AGORA2 Escherichia coli PA4, a genome-scale metabolic model of Escherichia coli PA4, version 2.01: 12 reactions and 11 genes.

reaction | equation | compartment | EC | gene rule | PMID
3-methyl-2-oxobutanoate hydroxymethyltransferase | 3-methyl-2-oxobutanoate + Water + 5,10-Methylenetetrahydrofolate → 2-Dehydropantoate + 5,6,7,8-Tetrahydrofolate | cytosol | 2.1.2.11 | 1005489.3.266.peg | -
2-dehydropantoate 2-reductase | 2-Dehydropantoate + proton + Nicotinamide adenine dinucleotide phosphate - reduced → Nicotinamide adenine dinucleotide phosphate + (R)-Pantoate | cytosol | 1.1.1.169 | 1005489.3.622.peg | -
pantothenate synthase | beta-alanine + ATP + (R)-Pantoate → AMP + proton + (R)-Pantothenate + Diphosphate | cytosol | 6.3.2.1 | 1005489.3.265.peg | -
Pantothenate Kinase | ATP + (R)-Pantothenate → D-4-Phosphopantothenate + ADP + proton | cytosol | 2.7.1.33 | 1005489.3.5064_7.peg | -
Phosphopantothenate-Cysteine Ligase | D-4-Phosphopantothenate + ATP + L-cysteine → N-((R)-4-Phosphopantothenoyl)-L-cysteine + AMP + proton + Diphosphate | cytosol | 6.3.2.-, 6.3.2.5 | BC47_RS04250 | -
Phosphopantothenoylcysteine Decarboxylase | N-((R)-4-Phosphopantothenoyl)-L-cysteine + proton → Carbon dioxide + Pantetheine 4-phosphate | cytosol | 4.1.1.36 | 1005489.3.4619.peg | -
Phosphopantetheine Adenylyltransferase (Ec 2.7.7.3) | ATP + proton + Pantetheine 4-phosphate → Dephospho-CoA + Diphosphate | cytosol | - | 1005489.3.4614_15.peg | -
Dephospho Coenzyme A Kinase | ATP + Dephospho-CoA → ADP + Coenzyme A + proton | cytosol | 2.7.1.24 | 1005489.3.233_12.peg | -
ATP:Pantothenate 4-Phosphotransferase | ATP + pantetheine ⇌ ADP + proton + Pantetheine 4-phosphate | cytosol | 2.7.1.33 | 1005489.3.5064_7.peg | -
(R)-4-Phosphopantothenate:L-Cysteine Ligase Ec:6.3.2.5 | D-4-Phosphopantothenate + CTP + L-cysteine → N-((R)-4-Phosphopantothenoyl)-L-cysteine + CMP + proton + Diphosphate | cytosol | 6.3.2.5 | 1005489.3.4619.peg | -
acyl-carrier protein synthase | apoprotein + Coenzyme A → acyl carrier protein + proton + adenosine 3,5-bismonophosphate(4-) | cytosol | 2.7.8.7 | BC47_RS09465 or BC47_RS19165 | -
[acyl-carrier-protein] phosphodiesterase | acyl carrier protein + Water → apoprotein + proton + Pantetheine 4-phosphate | cytosol | 3.1.4.14 | BC47_RS22875 | -

Subsystem: CoA synthesis